KBase model GCF_001687565.2: Cysteine and methionine metabolism
Organism: Planococcus antarcticus DSM 14505
25 reactions and 30 genes.
The model file names no subsystems; reactions are grouped by the subsystem or pathway that their identifiers have in BiGG, VMH, KEGG or MetaCyc, so a group may be only a fragment of its pathway.

reaction | equation | compartment | EC | gene rule | PMID
rxn00423_c0: acetyl-CoA:L-serine O-acetyltransferase | Acetyl-CoA + L-Serine → CoA + O-Acetyl-L-serine | cytosol | 2.3.1.30 | BBH88_RS00550 | -
rxn00649_c0: O3-acetyl-L-serine:hydrogen-sulfide 2-amino-2-carboxyethyltransferase | H2S + O-Acetyl-L-serine → Acetate + L-Cysteine | cytosol | 2.5.1.47, 2.5.1.65 | BBH88_RS04575 and BBH88_RS00370 | -
rxn02302_c0: O-Acetyl-L-homoserine succinate-lyase (adding cysteine) | L-Cysteine + O-Acetyl-L-homoserine ⇌ Acetate + H+ + Cystathionine | cytosol | 2.5.1.48 | BBH88_RS13420 and BBH88_RS04740 | -
rxn00566_c0: L-Cysteine hydrogen-sulfide-lyase (deaminating; pyruvate-forming) | H2O + L-Cysteine → NH3 + Pyruvate + H+ + H2S | cytosol | 4.1.99.1, 4.4.1.1, 4.4.1.28 | BBH88_RS14930 or (BBH88_RS16875 and BBH88_RS13425 and BBH88_RS15850) | -
rxn05957_c0: O4-succinyl-L-homoserine:hydrogen sulfide S-(3-amino-3-carboxypropyl)transferase | H2S + O-Succinyl-L-homoserine → Succinate + Homocysteine | cytosol | 2.5.1.-, 2.5.1.48 | BBH88_RS15210 and BBH88_RS13100 | -
rxn00452_c0: S-Adenosyl-L-methionine:L-homocysteine S-methyltransferase | S-Adenosyl-L-methionine + Homocysteine ⇌ S-Adenosyl-homocysteine + L-Methionine + H+ | cytosol | 2.1.1.10 | BBH88_RS18060 | -
rxn00143_c0: S-Adenosyl-L-homocysteine homocysteinylribohydrolase | H2O + S-Adenosyl-homocysteine ⇌ Adenine + S-Ribosylhomocysteine | cytosol | 3.2.2.9 | BBH88_RS07845 | -
rxn01021_c0: Methylthioadenosine methylthioribohydrolase | H2O + 5-Methylthioadenosine ⇌ Adenine + 5-Methylthio-D-ribose | cytosol | 3.2.2.16, 3.2.2.9 | BBH88_RS07845 | -
rxn02894_c0: ATP:S5-methyl-5-thio-D-ribose 1-phosphotransferase | ATP + 5-Methylthio-D-ribose ⇌ ADP + H+ + methylthioribose-1-phosphate | cytosol | 2.7.1.100 | BBH88_RS17885 | -
rxn03057_c0: 5-Methylthio-5-deoxy-D-ribose-1-phosphate ketol-isomerase | methylthioribose-1-phosphate ⇌ methylthioribulose-1-phosphate | cytosol | 5.3.1.23 | BBH88_RS17880 | -
rxn05104_c0: S-Methyl-5-thio-D-ribulose-1-phosphate hydro-lyase | methylthioribulose-1-phosphate → H2O + 2,3-diketo5-methylthio-1-phosphopentane | cytosol | 4.2.1.109 | BBH88_RS17900 | -
rxn05105_c0: 2,3-diketo-5-methylthiopentyl-1-phosphate keto---enol-isomerase | 2,3-diketo5-methylthio-1-phosphopentane ⇌ 2-Hydroxy-3-keto-5-methylthiopentenyl-1-phosphate | cytosol | 3.1.3.77, 5.3.2.5 | BBH88_RS17890 | -
rxn05106_c0: 2-hydroxy-5-(methylthio)-3-oxopent-1-enyl phosphate phosphohydrolase | H2O + 2-Hydroxy-3-keto-5-methylthiopentenyl-1-phosphate → Phosphate + 1,2-dihydroxy-3-keto-5-methylthiopentene | cytosol | 3.1.3.77, 3.1.3.87 | BBH88_RS17895 | -
rxn05092_c0: 1,2-dihydroxy-5-(methylthio)pent-1-en-3-one:oxygen oxidoreductase (formate-forming) | O2 + 1,2-dihydroxy-3-keto-5-methylthiopentene → Formate + 2 H+ + 4-methylthio 2-oxobutyrate | cytosol | 1.13.11.54 | BBH88_RS17905 | -
rxn05108_c0: 2-keto-4-methylthiobutyrate transamination | L-Glutamate + 4-methylthio 2-oxobutyrate ⇌ 2-Oxoglutarate + L-Methionine | cytosol | 2.6.1.5, 2.6.1.57 | BBH88_RS15975 | -
rxn00126_c0: ATP:L-methionine S-adenosyltransferase | H2O + ATP + L-Methionine → Phosphate + PPi + S-Adenosyl-L-methionine + H+ | cytosol | 2.5.1.6 | BBH88_RS06560 | -
rxn06799_c0: S-Adenosyl-L-methionine:DNA (cytosine-5-)-methyltransferase | S-Adenosyl-L-methionine + DNA cytosine → S-Adenosyl-homocysteine + H+ + DNA 5-methylcytosine | cytosol | 2.1.1.37 | BBH88_RS14945 | -
rxn00127_c0: S-adenosyl-L-methionine carboxy-lyase [(5-deoxy-5-adenosyl)(3-aminopropyl)methylsulfonium-forming] | S-Adenosyl-L-methionine + H+ → CO2 + S-Adenosylmethioninamine | cytosol | 4.1.1.50 | BBH88_RS07185 | -
rxn01406_c0: S-Adenosylmethioninamine:putrescine 3-aminopropyltransferase | Putrescine + S-Adenosylmethioninamine → H+ + 5-Methylthioadenosine + Spermidine | cytosol | 2.5.1.16 | BBH88_RS14795 | -
rxn06077_c0: L-methionine:oxidized-thioredoxin S-oxidoreductase | H2O + L-Methionine + trdox ⇌ L-Methionine S-oxide + trdrd | cytosol | 1.8.4.13, 1.8.4.14 | BBH88_RS03240 and BBH88_RS15825 and BBH88_RS10615 and BBH88_RS10480 | -
rxn06078_c0: O-acetyl-L-homoserine acetate-lyase (L-homocysteine forming) | H2S2O3 + O-Acetyl-L-homoserine + trdrd → Acetate + H+ + Sulfite + Homocysteine + trdox | cytosol | - | BBH88_RS15210 and BBH88_RS13100 | -
rxn00693_c0: 5-Methyltetrahydrofolate:L-homocysteine S-methyltransferase | Homocysteine + 5-Methyltetrahydrofolate ⇌ L-Methionine + Tetrahydrofolate | cytosol | 2.1.1.13 | BBH88_RS03235 | -
rxn00952_c0: O-acetyl-L-homoserine:hydrogen sulfide S-(3-amino-3-carboxypropyl)transferase | H2S + O-Acetyl-L-homoserine → Acetate + Homocysteine | cytosol | 2.5.1.49, 4.2.99.10 | BBH88_RS15210 and BBH88_RS13100 | -
rxn00740_c0: O-Succinyl-L-homoserine succinate-lyase (deaminating; 2-oxobutanoate-forming) | H2O + O-Succinyl-L-homoserine → NH3 + Succinate + H+ + 2-Oxobutyrate | cytosol | 2.5.1.48, 4.3.1.- | BBH88_RS13420 and BBH88_RS04740 | -
rxn01303_c0: Acetyl-CoA:L-homoserine O-acetyltransferase | Acetyl-CoA + L-Homoserine → CoA + O-Acetyl-L-homoserine | cytosol | 2.3.1.31 | BBH88_RS15205 | -